Monoterpenoid biosynthesis in Enterococcus faecalis 62
Subsystem of 936153.3 (emmamglass/PATHGENN), a genome-scale metabolic model of Enterococcus faecalis 62. It holds 3 reactions and 1 gene.
The model file names no subsystems; reactions are grouped by the subsystem or pathway that their identifiers have in BiGG, VMH, KEGG or MetaCyc, so a group may be only a fragment of its pathway.

- Limonene + NADPH + O2 + H+ → (-)-trans-Carveol + H2O + NADP in the cytosol. (-)-Limonene,NADPH:oxygen oxidoreductase (6-hydroxylating) (EC 1.14.13.48), encoded by ag:AAC25032.
- NADP + (-)-trans-Carveol ⇌ Carvol + NADPH + H+ in the cytosol. Carveol Dehydrogenase (EC 1.1.1.243), encoded by ag:AAC25032.
- NADPH + O2 + H+ + Limonene → Perillyl alcohol + H2O + NADP in the cytosol. (-)-Limonene,NADPH:oxygen oxidoreductase (7-hydroxylating) (EC 1.14.13.49), encoded by ag:AAC25032.